Transport reactions in Homo sapiens (part 15 of 21)
Subsystem of blankName (saracardoso/Metabolic_Models), a genome-scale metabolic model of Homo sapiens. It holds 4034 reactions and 586 genes.

2877. Transport of (R)-Mevalonate (MAR10388)
   (R)-mevalonate [cytosol] <-> (R)-mevalonate [extracellular]
   Evidence: PMID 3643925

2878. Transport of N- (Omega)-Hydroxyarginine, Diffusion (MAR10391)
   N-(omega)-hydroxyarginine [cytosol] -> N-(omega)-hydroxyarginine [extracellular] Closed in the default model.

2879. Transport of Phenylacetate by Diffusion (MAR10393)
   phenylacetate [cytosol] <-> phenylacetate [extracellular]

2880. Transport of Erythro-5-Hydroxy-L-Lysinium, Diffusion (MAR10394)
   L-hydroxylysine [cytosol] <-> L-hydroxylysine [extracellular]

2881. Transport of O-Phospho-L-Serine, Diffusion (MAR10396)
   3-phosphoserine [cytosol] <-> 3-phosphoserine [extracellular]

2882. Transport of L-Saccharopinate, Intracellular (MAR10397)
   saccharopine [cytosol] -> saccharopine [mitochondria] Closed in the default model.

2883. Transport of L-Saccharopinate, Extracellular (MAR10398)
   saccharopine [cytosol] -> saccharopine [extracellular] Closed in the default model.

2884. Transport of Sebacic Acid by Diffusion (MAR10399)
   Sebacicacid [cytosol] <-> Sebacicacid [extracellular]
   Evidence: PMID 20086080, 16829065, 19801636, 10446294

2885. Transport of Suberic Acid by Diffusion (MAR10400)
   Suberic Acid [cytosol] <-> Suberic Acid [extracellular]
   Evidence: PMID 20086080, 16829065, 19801636, 10446294

2886. Transport of Cis-5, 8-Tetradecadienoic Acid, Active Transport (MAR10401)
   ATP [cytosol] + H2O [cytosol] + Cia-5,8, Tetradecadienoic Acid [cytosol] -> ADP [cytosol] + H+ [cytosol] + Pi [cytosol] + Cia-5,8, Tetradecadienoic Acid [extracellular]
   Evidence: PMID 24653705, 9831619, 5555776, 23104810 Closed in the default model.

2887. Transport of Cis-5, 8-Tetradecadienoic Acid, Diffusion (MAR10402)
   Cia-5,8, Tetradecadienoic Acid [cytosol] -> Cia-5,8, Tetradecadienoic Acid [extracellular] Closed in the default model.

2888. Transport of L-Threonate by Active Transport (MAR10404)
   ATP [cytosol] + H2O [cytosol] + threonate [cytosol] -> ADP [cytosol] + H+ [cytosol] + Pi [cytosol] + threonate [extracellular]
   Evidence: PMID 10420182 Closed in the default model.

2889. Transport of Urocanate (MAR10408)
   urocanate [cytosol] <-> urocanate [extracellular]

2890. Transport of W-Hydroxyl Arachidonic Acid, Intracellular (MAR10411)
   10-HETE [endoplasmic reticulum] + ATP [endoplasmic reticulum] + H2O [endoplasmic reticulum] -> 10-HETE [cytosol] + ADP [endoplasmic reticulum] + H+ [endoplasmic reticulum] + Pi [endoplasmic reticulum]
   Evidence: PMID 24653705, 9831619, 5555776, 23104810 Closed in the default model.

2891. Transport of Acetyl Isoleucine, Intracellular (MAR10413)
   Acetyl Isoleucine (Chemspider Id: 9964364) [mitochondria] -> Acetyl Isoleucine (Chemspider Id: 9964364) [cytosol] Closed in the default model.

2892. Transport of Acetyl Isoleucine, Extracellular (MAR10414)
   Acetyl Isoleucine (Chemspider Id: 9964364) [cytosol] -> Acetyl Isoleucine (Chemspider Id: 9964364) [extracellular] Closed in the default model.

2893. Transport of Acetyl Leucine, Intracellular (MAR10417)
   N-Acetylleucine [mitochondria] -> N-Acetylleucine [cytosol] Closed in the default model.

2894. Transport of Acetyl Leucine, Extracellular (MAR10418)
   N-Acetylleucine [cytosol] -> N-Acetylleucine [extracellular] Closed in the default model.

2895. Transport of Acetyl Homoserine, Intracellular (MAR10420)
   Acetylhomoserine [mitochondria] -> Acetylhomoserine [cytosol] Closed in the default model.

2896. Transport of Acetyl Homoserine, Extracellular (MAR10421)
   Acetylhomoserine [cytosol] -> Acetylhomoserine [extracellular] Closed in the default model.

2897. Transport of Phenylacetylglycine, Extracellular (MAR10423)
   Phenylacetylglycine_phacgly [cytosol] -> Phenylacetylglycine_phacgly [extracellular] Closed in the default model.

2898. Transport of Estriol (MAR10425)
   ATP [cytosol] + estriol [cytosol] + H2O [cytosol] -> ADP [cytosol] + estriol [extracellular] + H+ [cytosol] + Pi [cytosol]
   Evidence: PMID 19489700 Closed in the default model.

2899. P-Cresol Uptake into the Liver (MAR10465)
   P-Cresol [extracellular] -> P-Cresol [cytosol]
   Evidence: PMID 21343587

2900. Transport of Trehalose, Reversible (MAR10481)
   trehalose [extracellular] -> trehalose [cytosol]
   Evidence: PMID 12065209 Closed in the default model.

2901. Transport of 16Alpha-Hydroxyestrone (MAR10482)
   16alpha-hydroxyestrone [cytosol] <-> 16alpha-hydroxyestrone [extracellular]
   Evidence: PMID 24870542

2902. Transport of Maltotetraose, Reversible (MAR10484)
   maltotetraose [extracellular] <-> maltotetraose [cytosol]
   Evidence: PMID 24870542

2903. Transport of 6,7-Dihydrobiopterin (MAR10488)
   dihydrobiopterin [cytosol] <-> dihydrobiopterin [extracellular]
   Evidence: PMID 24870542

2904. Transport of AlaArgCys, Extracellular (MAR10739)
   H+ [extracellular] + Alanyl-Arginyl-Cysteine [extracellular] -> H+ [cytosol] + Alanyl-Arginyl-Cysteine [cytosol]
   Genes: SLC15A1 or SLC15A2 Closed in the default model.

2905. Transport of AlaArgGly, Extracellular (MAR10740)
   H+ [extracellular] + Alanyl-Arginyl-Glycine [extracellular] -> H+ [cytosol] + Alanyl-Arginyl-Glycine [cytosol]
   Genes: SLC15A1 or SLC15A2 Closed in the default model.

2906. Transport of AlaAsnLeu, Extracellular (MAR10741)
   H+ [extracellular] + Alanyl-Asparaginyl-Leucine [extracellular] -> H+ [cytosol] + Alanyl-Asparaginyl-Leucine [cytosol]
   Genes: SLC15A1 or SLC15A2 Closed in the default model.

2907. Transport of AlaGlyLys, Extracellular (MAR10742)
   H+ [extracellular] + Alanyl-Glycyl-Lysine [extracellular] -> H+ [cytosol] + Alanyl-Glycyl-Lysine [cytosol]
   Genes: SLC15A1 or SLC15A2 Closed in the default model.

2908. Transport of AlaHisAla, Extracellular (MAR10743)
   H+ [extracellular] + Alanyl-Histidyl-Alanine [extracellular] -> H+ [cytosol] + Alanyl-Histidyl-Alanine [cytosol]
   Genes: SLC15A1 or SLC15A2 Closed in the default model.

2909. Transport of AlaLysThr, Extracellular (MAR10744)
   H+ [extracellular] + Alanyl-Lysine-Threonine [extracellular] -> H+ [cytosol] + Alanyl-Lysine-Threonine [cytosol]
   Genes: SLC15A1 or SLC15A2 Closed in the default model.

2910. Transport of ArgAlaAla, Extracellular (MAR10745)
   H+ [extracellular] + Arginyl-Alanyl-Alanine [extracellular] -> H+ [cytosol] + Arginyl-Alanyl-Alanine [cytosol]
   Genes: SLC15A1 or SLC15A2 Closed in the default model.

2911. Transport of ArgAlaPhe, Extracellular (MAR10746)
   H+ [extracellular] + Arginyl-Alanine-Phenylalanine [extracellular] -> H+ [cytosol] + Arginyl-Alanine-Phenylalanine [cytosol]
   Genes: SLC15A1 or SLC15A2 Closed in the default model.

2912. Transport of ArgAlaThr, Extracellular (MAR10747)
   H+ [extracellular] + Arginyl-Alanyl-Threonine [extracellular] -> H+ [cytosol] + Arginyl-Alanyl-Threonine [cytosol]
   Genes: SLC15A1 or SLC15A2 Closed in the default model.

2913. Transport of ArgArg, Extracellular (MAR10748)
   H+ [extracellular] + Arginyl-Arginine [extracellular] -> H+ [cytosol] + Arginyl-Arginine [cytosol]
   Genes: SLC15A1 or SLC15A2 Closed in the default model.

2914. Transport of ArgArgLys, Extracellular (MAR10749)
   H+ [extracellular] + Arginyl-Arginyl-Lysine [extracellular] -> H+ [cytosol] + Arginyl-Arginyl-Lysine [cytosol]
   Genes: SLC15A1 or SLC15A2 Closed in the default model.

2915. Transport of ArgArgMet, Extracellular (MAR10750)
   H+ [extracellular] + Arginyl-Arginyl-Metheonine [extracellular] -> H+ [cytosol] + Arginyl-Arginyl-Metheonine [cytosol]
   Genes: SLC15A1 or SLC15A2 Closed in the default model.

2916. Transport of ArgCysGly, Extracellular (MAR10751)
   H+ [extracellular] + Arginyl-Cystinyl-Glycine [extracellular] -> H+ [cytosol] + Arginyl-Cystinyl-Glycine [cytosol]
   Genes: SLC15A1 or SLC15A2 Closed in the default model.

2917. Transport of ArgCysSer, Extracellular (MAR10752)
   H+ [extracellular] + Arginyl-Cystinyl-Serine [extracellular] -> H+ [cytosol] + Arginyl-Cystinyl-Serine [cytosol]
   Genes: SLC15A1 or SLC15A2 Closed in the default model.

2918. Transport of ArgGluGlu, Extracellular (MAR10753)
   H+ [extracellular] + Arginyl-Glutamyl-Glutamate [extracellular] -> H+ [cytosol] + Arginyl-Glutamyl-Glutamate [cytosol]
   Genes: SLC15A1 or SLC15A2 Closed in the default model.

2919. Transport of ArgGluPro, Extracellular (MAR10754)
   H+ [extracellular] + Arginyl-Glutamyl-Proline [extracellular] -> H+ [cytosol] + Arginyl-Glutamyl-Proline [cytosol]
   Genes: SLC15A1 or SLC15A2 Closed in the default model.

2920. Transport of ArgGlyGly, Extracellular (MAR10755)
   H+ [extracellular] + Arginyl-Glycyl-Glycine [extracellular] -> H+ [cytosol] + Arginyl-Glycyl-Glycine [cytosol]
   Genes: SLC15A1 or SLC15A2 Closed in the default model.

2921. Transport of ArgHisThr, Extracellular (MAR10756)
   H+ [extracellular] + Arginyl-Histidyl-Threonine [extracellular] -> H+ [cytosol] + Arginyl-Histidyl-Threonine [cytosol]
   Genes: SLC15A1 or SLC15A2 Closed in the default model.

2922. Transport of ArgLeuPhe, Extracellular (MAR10757)
   H+ [extracellular] + Arginyl-Leucyl-Phenylalanine [extracellular] -> H+ [cytosol] + Arginyl-Leucyl-Phenylalanine [cytosol]
   Genes: SLC15A1 or SLC15A2 Closed in the default model.

2923. Transport of ArgLysAsp, Extracellular (MAR10758)
   H+ [extracellular] + Arginyl-Lysyl-Aspartate [extracellular] -> H+ [cytosol] + Arginyl-Lysyl-Aspartate [cytosol]
   Genes: SLC15A1 or SLC15A2 Closed in the default model.

2924. Transport of ArgPheArg, Extracellular (MAR10759)
   H+ [extracellular] + Arginyl-Phenylalanine-Arginine [extracellular] -> H+ [cytosol] + Arginyl-Phenylalanine-Arginine [cytosol]
   Genes: SLC15A1 or SLC15A2 Closed in the default model.

2925. Transport of ArgProMet, Extracellular (MAR10760)
   H+ [extracellular] + Arginyl-Prolyl-Methionine [extracellular] -> H+ [cytosol] + Arginyl-Prolyl-Methionine [cytosol]
   Genes: SLC15A1 or SLC15A2 Closed in the default model.

2926. Transport of ArgProThr, Extracellular (MAR10761)
   H+ [extracellular] + Arginyl-Prolyl-Threonine [extracellular] -> H+ [cytosol] + Arginyl-Prolyl-Threonine [cytosol]
   Genes: SLC15A1 or SLC15A2 Closed in the default model.

2927. Transport of ArgSerSer, Extracellular (MAR10762)
   H+ [extracellular] + Arginyl-Seryl-Serine [extracellular] -> H+ [cytosol] + Arginyl-Seryl-Serine [cytosol]
   Genes: SLC15A1 or SLC15A2 Closed in the default model.

2928. Transport of ArgtyrVal, Extracellular (MAR10763)
   H+ [extracellular] + Argtyrval [extracellular] -> H+ [cytosol] + Argtyrval [cytosol]
   Genes: SLC15A1 or SLC15A2 Closed in the default model.

2929. Transport of ArgValCys, Extracellular (MAR10764)
   H+ [extracellular] + Arginyl-Valyl-Cysteine [extracellular] -> H+ [cytosol] + Arginyl-Valyl-Cysteine [cytosol]
   Genes: SLC15A1 or SLC15A2 Closed in the default model.

2930. Transport of ArgValTrp, Extracellular (MAR10765)
   H+ [extracellular] + Arginyl-Valyl-Tryptophan [extracellular] -> H+ [cytosol] + Arginyl-Valyl-Tryptophan [cytosol]
   Genes: SLC15A1 or SLC15A2 Closed in the default model.

2931. Transport of AsnAsnArg, Extracellular (MAR10766)
   H+ [extracellular] + Asparaginyl-Asparaginyl-Arginine [extracellular] -> H+ [cytosol] + Asparaginyl-Asparaginyl-Arginine [cytosol]
   Genes: SLC15A1 or SLC15A2 Closed in the default model.

2932. Transport of AsnCysCys, Extracellular (MAR10767)
   H+ [extracellular] + Asparaginyl-Cysteinyl-Cysteine [extracellular] -> H+ [cytosol] + Asparaginyl-Cysteinyl-Cysteine [cytosol]
   Genes: SLC15A1 or SLC15A2 Closed in the default model.

2933. Transport of AsnMetPro, Extracellular (MAR10768)
   H+ [extracellular] + Asparaginyl-Methionyl-Proline [extracellular] -> H+ [cytosol] + Asparaginyl-Methionyl-Proline [cytosol]
   Genes: SLC15A1 or SLC15A2 Closed in the default model.

2934. Transport of AsnPheAsp, Extracellular (MAR10769)
   H+ [extracellular] + Asparaginyl-Phenylalanyl-Aspartate [extracellular] -> H+ [cytosol] + Asparaginyl-Phenylalanyl-Aspartate [cytosol]
   Genes: SLC15A1 or SLC15A2 Closed in the default model.

2935. Transport of AsnPheCys, Extracellular (MAR10770)
   H+ [extracellular] + Asparaginyl-Phenylalanyl-Cysteine [extracellular] -> H+ [cytosol] + Asparaginyl-Phenylalanyl-Cysteine [cytosol]
   Genes: SLC15A1 or SLC15A2 Closed in the default model.

2936. Transport of AsntyrGly, Extracellular (MAR10771)
   H+ [extracellular] + Asparaginyl-Tyrosyl-Glycine [extracellular] -> H+ [cytosol] + Asparaginyl-Tyrosyl-Glycine [cytosol]
   Genes: SLC15A1 or SLC15A2 Closed in the default model.

2937. Transport of AsntyrPhe, Extracellular (MAR10772)
   H+ [extracellular] + Asparaginyl-Tyrosyl-Phenylalanine [extracellular] -> H+ [cytosol] + Asparaginyl-Tyrosyl-Phenylalanine [cytosol]
   Genes: SLC15A1 or SLC15A2 Closed in the default model.

2938. Transport of AsntyrThr, Extracellular (MAR10773)
   H+ [extracellular] + Asparaginyl-Tyrosyl-Threonine [extracellular] -> H+ [cytosol] + Asparaginyl-Tyrosyl-Threonine [cytosol]
   Genes: SLC15A1 or SLC15A2 Closed in the default model.

2939. Transport of AspAlaArg, Extracellular (MAR10774)
   H+ [extracellular] + Asparaginyl-Alanyl-Arginine [extracellular] -> H+ [cytosol] + Asparaginyl-Alanyl-Arginine [cytosol]
   Genes: SLC15A1 or SLC15A2 Closed in the default model.

2940. Transport of AspAsnGlu, Extracellular (MAR10775)
   H+ [extracellular] + Aspartyl-Asparaginyl-Glutamate [extracellular] -> H+ [cytosol] + Aspartyl-Asparaginyl-Glutamate [cytosol]
   Genes: SLC15A1 or SLC15A2 Closed in the default model.

2941. Transport of AspGlu, Extracellular (MAR10776)
   H+ [extracellular] + Aspartyl-Glutamate [extracellular] -> H+ [cytosol] + Aspartyl-Glutamate [cytosol]
   Genes: SLC15A1 or SLC15A2 Closed in the default model.

2942. Transport of AspGluPro, Extracellular (MAR10777)
   H+ [extracellular] + Aspartyl-Glutamyl-Proline [extracellular] -> H+ [cytosol] + Aspartyl-Glutamyl-Proline [cytosol]
   Genes: SLC15A1 or SLC15A2 Closed in the default model.

2943. Transport of AspGluTrp, Extracellular (MAR10778)
   H+ [extracellular] + Aspartyl-Glutamyl-Tryptophan [extracellular] -> H+ [cytosol] + Aspartyl-Glutamyl-Tryptophan [cytosol]
   Genes: SLC15A1 or SLC15A2 Closed in the default model.

2944. Transport of AspHisCys, Extracellular (MAR10779)
   H+ [extracellular] + Aspartyl-Histidyl-Cysteine [extracellular] -> H+ [cytosol] + Aspartyl-Histidyl-Cysteine [cytosol]
   Genes: SLC15A1 or SLC15A2 Closed in the default model.

2945. Transport of AspHisPro, Extracellular (MAR10780)
   H+ [extracellular] + Aspartyl-Histidyl-Proline [extracellular] -> H+ [cytosol] + Aspartyl-Histidyl-Proline [cytosol]
   Genes: SLC15A1 or SLC15A2 Closed in the default model.

2946. Transport of AspLysGlu, Extracellular (MAR10781)
   H+ [extracellular] + Aspartyl-Lysyl-Glutamate [extracellular] -> H+ [cytosol] + Aspartyl-Lysyl-Glutamate [cytosol]
   Genes: SLC15A1 or SLC15A2 Closed in the default model.

2947. Transport of AspLysHis, Extracellular (MAR10782)
   H+ [extracellular] + Aspartyl-Lysyl-Histidine [extracellular] -> H+ [cytosol] + Aspartyl-Lysyl-Histidine [cytosol]
   Genes: SLC15A1 or SLC15A2 Closed in the default model.

2948. Transport of AspMetAsp, Extracellular (MAR10783)
   H+ [extracellular] + Aspartyl-Methionyl-Aspartate [extracellular] -> H+ [cytosol] + Aspartyl-Methionyl-Aspartate [cytosol]
   Genes: SLC15A1 or SLC15A2 Closed in the default model.

2949. Transport of AspProLys, Extracellular (MAR10784)
   H+ [extracellular] + Aspartyl-Prolyl-Lysine [extracellular] -> H+ [cytosol] + Aspartyl-Prolyl-Lysine [cytosol]
   Genes: SLC15A1 or SLC15A2 Closed in the default model.

2950. Transport of AspValAsn, Extracellular (MAR10785)
   H+ [extracellular] + Aspartyl-Valyl-Asparagine [extracellular] -> H+ [cytosol] + Aspartyl-Valyl-Asparagine [cytosol]
   Genes: SLC15A1 or SLC15A2 Closed in the default model.

2951. Transport of CysAsnMet, Extracellular (MAR10786)
   H+ [extracellular] + Cystyl-Asparaginyl-Methionine [extracellular] -> H+ [cytosol] + Cystyl-Asparaginyl-Methionine [cytosol]
   Genes: SLC15A1 or SLC15A2 Closed in the default model.

2952. Transport of CysAspPhe, Extracellular (MAR10787)
   H+ [extracellular] + Cystyl-Aspartyl-Phenylalanine [extracellular] -> H+ [cytosol] + Cystyl-Aspartyl-Phenylalanine [cytosol]
   Genes: SLC15A1 or SLC15A2 Closed in the default model.

2953. Transport of CysCys, Extracellular (MAR10788)
   H+ [extracellular] + Cystyl-Cysteine [extracellular] -> H+ [cytosol] + Cystyl-Cysteine [cytosol]
   Genes: SLC15A1 or SLC15A2 Closed in the default model.

2954. Transport of CysGlnMet, Extracellular (MAR10789)
   H+ [extracellular] + Cystyl-Glutaminyl-Methionine [extracellular] -> H+ [cytosol] + Cystyl-Glutaminyl-Methionine [cytosol]
   Genes: SLC15A1 or SLC15A2 Closed in the default model.

2955. Transport of CysGluHis, Extracellular (MAR10790)
   H+ [extracellular] + Cystyl-Glutamyl-Histidine [extracellular] -> H+ [cytosol] + Cystyl-Glutamyl-Histidine [cytosol]
   Genes: SLC15A1 or SLC15A2 Closed in the default model.

2956. Transport of CysGluTrp, Extracellular (MAR10791)
   H+ [extracellular] + Cystyl-Glutamyl-Tryptophan [extracellular] -> H+ [cytosol] + Cystyl-Glutamyl-Tryptophan [cytosol]
   Genes: SLC15A1 or SLC15A2 Closed in the default model.

2957. Transport of CysLeuThr, Extracellular (MAR10792)
   H+ [extracellular] + Cystyl-Leucyl-Threonine [extracellular] -> H+ [cytosol] + Cystyl-Leucyl-Threonine [cytosol]
   Genes: SLC15A1 or SLC15A2 Closed in the default model.

2958. Transport of CysSerMet, Extracellular (MAR10793)
   H+ [extracellular] + Cystyl-Seryl-Methionine [extracellular] -> H+ [cytosol] + Cystyl-Seryl-Methionine [cytosol]
   Genes: SLC15A1 or SLC15A2 Closed in the default model.

2959. Transport of CystyrAsn, Extracellular (MAR10794)
   H+ [extracellular] + Cystyl-Tyrosyl-Asparagine [extracellular] -> H+ [cytosol] + Cystyl-Tyrosyl-Asparagine [cytosol]
   Genes: SLC15A1 or SLC15A2 Closed in the default model.

2960. Transport of GlnAsnGln, Extracellular (MAR10795)
   H+ [extracellular] + Glutaminyl-Asparaginyl-Glutamine [extracellular] -> H+ [cytosol] + Glutaminyl-Asparaginyl-Glutamine [cytosol]
   Genes: SLC15A1 or SLC15A2 Closed in the default model.

2961. Transport of GlnHisHis, Extracellular (MAR10796)
   H+ [extracellular] + Glutaminyl-Histidyl-Histidine [extracellular] -> H+ [cytosol] + Glutaminyl-Histidyl-Histidine [cytosol]
   Genes: SLC15A1 or SLC15A2 Closed in the default model.

2962. Transport of GlnHisLys, Extracellular (MAR10797)
   H+ [extracellular] + Glutaminyl-Histidyl-Lysine [extracellular] -> H+ [cytosol] + Glutaminyl-Histidyl-Lysine [cytosol]
   Genes: SLC15A1 or SLC15A2 Closed in the default model.

2963. Transport of GlnLysLys, Extracellular (MAR10798)
   H+ [extracellular] + Glutaminyl-Lysyl-Lysine [extracellular] -> H+ [cytosol] + Glutaminyl-Lysyl-Lysine [cytosol]
   Genes: SLC15A1 or SLC15A2 Closed in the default model.

2964. Transport of GlnLysTrp, Extracellular (MAR10799)
   H+ [extracellular] + Glutaminyl-Lysyl-Tryptophan [extracellular] -> H+ [cytosol] + Glutaminyl-Lysyl-Tryptophan [cytosol]
   Genes: SLC15A1 or SLC15A2 Closed in the default model.

2965. Transport of GlnProGlu, Extracellular (MAR10800)
   H+ [extracellular] + Glutaminyl-Prolyl-Glutamate [extracellular] -> H+ [cytosol] + Glutaminyl-Prolyl-Glutamate [cytosol]
   Genes: SLC15A1 or SLC15A2 Closed in the default model.

2966. Transport of GlnTrpGlu, Extracellular (MAR10801)
   H+ [extracellular] + Glutaminyl-Tryptophanyl-Glutamate [extracellular] -> H+ [cytosol] + Glutaminyl-Tryptophanyl-Glutamate [cytosol]
   Genes: SLC15A1 or SLC15A2 Closed in the default model.

2967. Transport of GlntyrLeu, Extracellular (MAR10802)
   H+ [extracellular] + Glutaminyl-Tyrosyl-Leucine [extracellular] -> H+ [cytosol] + Glutaminyl-Tyrosyl-Leucine [cytosol]
   Genes: SLC15A1 or SLC15A2 Closed in the default model.

2968. Transport of GluArgLeu, Extracellular (MAR10803)
   H+ [extracellular] + Glutaminyl-Arginyl-Leucine [extracellular] -> H+ [cytosol] + Glutaminyl-Arginyl-Leucine [cytosol]
   Genes: SLC15A1 or SLC15A2 Closed in the default model.

2969. Transport of GluAsnLeu, Extracellular (MAR10804)
   H+ [extracellular] + Glutaminyl-Asparaginyl-Leucine [extracellular] -> H+ [cytosol] + Glutaminyl-Asparaginyl-Leucine [cytosol]
   Genes: SLC15A1 or SLC15A2 Closed in the default model.

2970. Transport of GluGlu, Extracellular (MAR10805)
   H+ [extracellular] + Glutamyl-Glutamate [extracellular] -> H+ [cytosol] + Glutamyl-Glutamate [cytosol]
   Genes: SLC15A1 or SLC15A2 Closed in the default model.

2971. Transport of GluIleLys, Extracellular (MAR10806)
   H+ [extracellular] + Glutamyl-Isoleucyl-Lysine [extracellular] -> H+ [cytosol] + Glutamyl-Isoleucyl-Lysine [cytosol]
   Genes: SLC15A1 or SLC15A2 Closed in the default model.

2972. Transport of GluLeu, Extracellular (MAR10807)
   H+ [extracellular] + Glutamyl-Leucine [extracellular] -> H+ [cytosol] + Glutamyl-Leucine [cytosol]
   Genes: SLC15A1 or SLC15A2 Closed in the default model.

2973. Transport of GluMet, Extracellular (MAR10808)
   H+ [extracellular] + Glutamyl-Methionine [extracellular] -> H+ [cytosol] + Glutamyl-Methionine [cytosol]
   Genes: SLC15A1 or SLC15A2 Closed in the default model.

2974. Transport of GluMetHis, Extracellular (MAR10809)
   H+ [extracellular] + Glutamyl-Methioninyl-Histidine [extracellular] -> H+ [cytosol] + Glutamyl-Methioninyl-Histidine [cytosol]
   Genes: SLC15A1 or SLC15A2 Closed in the default model.

2975. Transport of GluThr, Extracellular (MAR10810)
   H+ [extracellular] + Glutamyl-Threonine [extracellular] -> H+ [cytosol] + Glutamyl-Threonine [cytosol]
   Genes: SLC15A1 or SLC15A2 Closed in the default model.

2976. Transport of GluThrLys, Extracellular (MAR10811)
   H+ [extracellular] + Glutamyl-Threonyl-Lysine [extracellular] -> H+ [cytosol] + Glutamyl-Threonyl-Lysine [cytosol]
   Genes: SLC15A1 or SLC15A2 Closed in the default model.

2977. Transport of GluTrpAla, Extracellular (MAR10812)
   H+ [extracellular] + Glutamyl-Tryptophanyl-Alanine [extracellular] -> H+ [cytosol] + Glutamyl-Tryptophanyl-Alanine [cytosol]
   Genes: SLC15A1 or SLC15A2 Closed in the default model.

2978. Transport of GlyHisAsn, Extracellular (MAR10813)
   H+ [extracellular] + Glycyl-Histidyl-Asparagine [extracellular] -> H+ [cytosol] + Glycyl-Histidyl-Asparagine [cytosol]
   Genes: SLC15A1 or SLC15A2 Closed in the default model.

2979. Transport of GlyHisLys, Extracellular (MAR10814)
   H+ [extracellular] + Glycyl-Histidyl-Lysine [extracellular] -> H+ [cytosol] + Glycyl-Histidyl-Lysine [cytosol]
   Genes: SLC15A1 or SLC15A2 Closed in the default model.

2980. Transport of GlyLysCys, Extracellular (MAR10815)
   H+ [extracellular] + Glycyl-Lysyl-Cysteine [extracellular] -> H+ [cytosol] + Glycyl-Lysyl-Cysteine [cytosol]
   Genes: SLC15A1 or SLC15A2 Closed in the default model.

2981. Transport of GlyLysPhe, Extracellular (MAR10816)
   H+ [extracellular] + Glycyl-Lysyl-Phenylalanine [extracellular] -> H+ [cytosol] + Glycyl-Lysyl-Phenylalanine [cytosol]
   Genes: SLC15A1 or SLC15A2 Closed in the default model.

2982. Transport of GlytyrLys, Extracellular (MAR10817)
   H+ [extracellular] + Glycyl-Tyrosyl-Lysine [extracellular] -> H+ [cytosol] + Glycyl-Tyrosyl-Lysine [cytosol]
   Genes: SLC15A1 or SLC15A2 Closed in the default model.

2983. Transport of GlyValHis, Extracellular (MAR10818)
   H+ [extracellular] + Glycyl-Valyl-Histidine [extracellular] -> H+ [cytosol] + Glycyl-Valyl-Histidine [cytosol]
   Genes: SLC15A1 or SLC15A2 Closed in the default model.

2984. Transport of HisArgCys, Extracellular (MAR10819)
   H+ [extracellular] + Histidyl-Arginyl-Cysteine [extracellular] -> H+ [cytosol] + Histidyl-Arginyl-Cysteine [cytosol]
   Genes: SLC15A1 or SLC15A2 Closed in the default model.

2985. Transport of HisArgSer, Extracellular (MAR10820)
   H+ [extracellular] + Histidyl-Arginyl-Serine [extracellular] -> H+ [cytosol] + Histidyl-Arginyl-Serine [cytosol]
   Genes: SLC15A1 or SLC15A2 Closed in the default model.

2986. Transport of HisAsp, Extracellular (MAR10821)
   H+ [extracellular] + Histidyl-Aspartate [extracellular] -> H+ [cytosol] + Histidyl-Aspartate [cytosol]
   Genes: SLC15A1 or SLC15A2 Closed in the default model.

2987. Transport of HisCysCys, Extracellular (MAR10822)
   H+ [extracellular] + Histidyl-Cystyl-Cysteine [extracellular] -> H+ [cytosol] + Histidyl-Cystyl-Cysteine [cytosol]
   Genes: SLC15A1 or SLC15A2 Closed in the default model.

2988. Transport of HisGlnAla, Extracellular (MAR10823)
   H+ [extracellular] + Histidyl-Glutaminyl-Alanine [extracellular] -> H+ [cytosol] + Histidyl-Glutaminyl-Alanine [cytosol]
   Genes: SLC15A1 or SLC15A2 Closed in the default model.

2989. Transport of HisGlu, Extracellular (MAR10824)
   H+ [extracellular] + Histidyl-Glutamate [extracellular] -> H+ [cytosol] + Histidyl-Glutamate [cytosol]
   Genes: SLC15A1 or SLC15A2 Closed in the default model.

2990. Transport of HisGluGln, Extracellular (MAR10825)
   H+ [extracellular] + Histidyl-Glutamyl-Glutamine [extracellular] -> H+ [cytosol] + Histidyl-Glutamyl-Glutamine [cytosol]
   Genes: SLC15A1 or SLC15A2 Closed in the default model.

2991. Transport of HisGlyLys, Extracellular (MAR10826)
   H+ [extracellular] + Histidyl-Lysyl-Lysine [extracellular] -> H+ [cytosol] + Histidyl-Lysyl-Lysine [cytosol]
   Genes: SLC15A1 or SLC15A2 Closed in the default model.

2992. Transport of HisHisLys, Extracellular (MAR10827)
   H+ [extracellular] + Histidyl-Histidyl-Lysine [extracellular] -> H+ [cytosol] + Histidyl-Histidyl-Lysine [cytosol]
   Genes: SLC15A1 or SLC15A2 Closed in the default model.

2993. Transport of HisLysAla, Extracellular (MAR10828)
   H+ [extracellular] + Histidyl-Lysyl-Alanine [extracellular] -> H+ [cytosol] + Histidyl-Lysyl-Alanine [cytosol]
   Genes: SLC15A1 or SLC15A2 Closed in the default model.

2994. Transport of HisLysGlu, Extracellular (MAR10829)
   H+ [extracellular] + Histidyl-Lysyl-Glutamate [extracellular] -> H+ [cytosol] + Histidyl-Lysyl-Glutamate [cytosol]
   Genes: SLC15A1 or SLC15A2 Closed in the default model.

2995. Transport of HisLysIle, Extracellular (MAR10830)
   H+ [extracellular] + Histidyl-Lysyl-Isoleucine [extracellular] -> H+ [cytosol] + Histidyl-Lysyl-Isoleucine [cytosol]
   Genes: SLC15A1 or SLC15A2 Closed in the default model.

2996. Transport of HisLysThr, Extracellular (MAR10831)
   H+ [extracellular] + Histidyl-Lysyl-Threonine [extracellular] -> H+ [cytosol] + Histidyl-Lysyl-Threonine [cytosol]
   Genes: SLC15A1 or SLC15A2 Closed in the default model.

2997. Transport of HisLysVal, Extracellular (MAR10832)
   H+ [extracellular] + Histidyl-Lysyl-Valine [extracellular] -> H+ [cytosol] + Histidyl-Lysyl-Valine [cytosol]
   Genes: SLC15A1 or SLC15A2 Closed in the default model.

2998. Transport of HisMet, Extracellular (MAR10833)
   H+ [extracellular] + Histidyl-Methionine [extracellular] -> H+ [cytosol] + Histidyl-Methionine [cytosol]
   Genes: SLC15A1 or SLC15A2 Closed in the default model.

2999. Transport of HisMetGln, Extracellular (MAR10834)
   H+ [extracellular] + Histidyl-Methionyl-Glutamine [extracellular] -> H+ [cytosol] + Histidyl-Methionyl-Glutamine [cytosol]
   Genes: SLC15A1 or SLC15A2 Closed in the default model.

3000. Transport of HisPheArg, Extracellular (MAR10835)
   H+ [extracellular] + Histidyl-Phenylalanyl-Arginine [extracellular] -> H+ [cytosol] + Histidyl-Phenylalanyl-Arginine [cytosol]
   Genes: SLC15A1 or SLC15A2 Closed in the default model.

3001. Transport of HisProLys, Extracellular (MAR10836)
   H+ [extracellular] + Histidyl-Prolyl-Lysine [extracellular] -> H+ [cytosol] + Histidyl-Prolyl-Lysine [cytosol]
   Genes: SLC15A1 or SLC15A2 Closed in the default model.

3002. Transport of HisTrpHis, Extracellular (MAR10837)
   H+ [extracellular] + Histidyl-Tryptophanyl-Histidine [extracellular] -> H+ [cytosol] + Histidyl-Tryptophanyl-Histidine [cytosol]
   Genes: SLC15A1 or SLC15A2 Closed in the default model.

3003. Transport of IleArgIle, Extracellular (MAR10838)
   H+ [extracellular] + Isoleucyl-Arginyl-Isoleucine [extracellular] -> H+ [cytosol] + Isoleucyl-Arginyl-Isoleucine [cytosol]
   Genes: SLC15A1 or SLC15A2 Closed in the default model.

3004. Transport of IleAsnHis, Extracellular (MAR10839)
   H+ [extracellular] + Isoleucyl-Asparaginyl-Histidine [extracellular] -> H+ [cytosol] + Isoleucyl-Asparaginyl-Histidine [cytosol]
   Genes: SLC15A1 or SLC15A2 Closed in the default model.

3005. Transport of IleAsp, Extracellular (MAR10840)
   H+ [extracellular] + Isolecyl-Aspartate [extracellular] -> H+ [cytosol] + Isolecyl-Aspartate [cytosol]
   Genes: SLC15A1 or SLC15A2 Closed in the default model.

3006. Transport of IleGlnGlu, Extracellular (MAR10841)
   H+ [extracellular] + Isolecyl-Glutaminyl-Glutamate [extracellular] -> H+ [cytosol] + Isolecyl-Glutaminyl-Glutamate [cytosol]
   Genes: SLC15A1 or SLC15A2 Closed in the default model.

3007. Transport of IleGlyArg, Extracellular (MAR10842)
   H+ [extracellular] + Isolecyl-Glycyl-Arginine [extracellular] -> H+ [cytosol] + Isolecyl-Glycyl-Arginine [cytosol]
   Genes: SLC15A1 or SLC15A2 Closed in the default model.

3008. Transport of IleProLys, Extracellular (MAR10843)
   H+ [extracellular] + Isolecyl-Prolyl-Lysine [extracellular] -> H+ [cytosol] + Isolecyl-Prolyl-Lysine [cytosol]
   Genes: SLC15A1 or SLC15A2 Closed in the default model.

3009. Transport of IleSerArg, Extracellular (MAR10844)
   H+ [extracellular] + Isolecyl-Seryl-Arginine [extracellular] -> H+ [cytosol] + Isolecyl-Seryl-Arginine [cytosol]
   Genes: SLC15A1 or SLC15A2 Closed in the default model.

3010. Transport of IleTrptyr, Extracellular (MAR10845)
   H+ [extracellular] + Isolecyl-Tryptophanyl-Tyrosine [extracellular] -> H+ [cytosol] + Isolecyl-Tryptophanyl-Tyrosine [cytosol]
   Genes: SLC15A1 or SLC15A2 Closed in the default model.

3011. Transport of LeuAlaArg, Extracellular (MAR10846)
   H+ [extracellular] + Leucyl-Alanyl-Arginine [extracellular] -> H+ [cytosol] + Leucyl-Alanyl-Arginine [cytosol]
   Genes: SLC15A1 or SLC15A2 Closed in the default model.

3012. Transport of LeuAsnAsp, Extracellular (MAR10847)
   H+ [extracellular] + Leucyl-Asparaginyl-Aspartate [extracellular] -> H+ [cytosol] + Leucyl-Asparaginyl-Aspartate [cytosol]
   Genes: SLC15A1 or SLC15A2 Closed in the default model.

3013. Transport of LeuAspLys, Extracellular (MAR10848)
   H+ [extracellular] + Leucyl-Aspartyl-Lysine [extracellular] -> H+ [cytosol] + Leucyl-Aspartyl-Lysine [cytosol]
   Genes: SLC15A1 or SLC15A2 Closed in the default model.

3014. Transport of LeuLeuTrp, Extracellular (MAR10849)
   H+ [extracellular] + Leucyl-Leucyl-Tryptophan [extracellular] -> H+ [cytosol] + Leucyl-Leucyl-Tryptophan [cytosol]
   Genes: SLC15A1 or SLC15A2 Closed in the default model.

3015. Transport of LeuPro, Extracellular (MAR10850)
   H+ [extracellular] + Leucyl-Proline [extracellular] -> H+ [cytosol] + Leucyl-Proline [cytosol]
   Genes: SLC15A1 or SLC15A2 Closed in the default model.

3016. Transport of LeuProArg, Extracellular (MAR10851)
   H+ [extracellular] + Leucyl-Prolyl-Arginine [extracellular] -> H+ [cytosol] + Leucyl-Prolyl-Arginine [cytosol]
   Genes: SLC15A1 or SLC15A2 Closed in the default model.

3017. Transport of LeuSerTrp, Extracellular (MAR10852)
   H+ [extracellular] + Leucyl-Seryl-Tryptophan [extracellular] -> H+ [cytosol] + Leucyl-Seryl-Tryptophan [cytosol]
   Genes: SLC15A1 or SLC15A2 Closed in the default model.

3018. Transport of LeuTrp, Extracellular (MAR10853)
   H+ [extracellular] + Leucyl-Tryptophan [extracellular] -> H+ [cytosol] + Leucyl-Tryptophan [cytosol]
   Genes: SLC15A1 or SLC15A2 Closed in the default model.

3019. Transport of LeuTrpArg, Extracellular (MAR10854)
   H+ [extracellular] + Leucyl-Tryptophanyl-Arginine [extracellular] -> H+ [cytosol] + Leucyl-Tryptophanyl-Arginine [cytosol]
   Genes: SLC15A1 or SLC15A2 Closed in the default model.

3020. Transport of Leutyrtyr, Extracellular (MAR10855)
   H+ [extracellular] + Leucyl-Tyrosyl-Tyrosine [extracellular] -> H+ [cytosol] + Leucyl-Tyrosyl-Tyrosine [cytosol]
   Genes: SLC15A1 or SLC15A2 Closed in the default model.

3021. Transport of LeuVal, Extracellular (MAR10856)
   H+ [extracellular] + Leucyl-Valine [extracellular] -> H+ [cytosol] + Leucyl-Valine [cytosol]
   Genes: SLC15A1 or SLC15A2 Closed in the default model.

3022. Transport of LysArgLeu, Extracellular (MAR10857)
   H+ [extracellular] + Lysyl-Arginyl-Leucine [extracellular] -> H+ [cytosol] + Lysyl-Arginyl-Leucine [cytosol]
   Genes: SLC15A1 or SLC15A2 Closed in the default model.

3023. Transport of LysCysHis, Extracellular (MAR10858)
   H+ [extracellular] + Lysyl-Cysteinyl-Histidine [extracellular] -> H+ [cytosol] + Lysyl-Cysteinyl-Histidine [cytosol]
   Genes: SLC15A1 or SLC15A2 Closed in the default model.

3024. Transport of LysGlnPhe, Extracellular (MAR10859)
   H+ [extracellular] + Lysyl-Glutaminyl-Phenylalanine [extracellular] -> H+ [cytosol] + Lysyl-Glutaminyl-Phenylalanine [cytosol]
   Genes: SLC15A1 or SLC15A2 Closed in the default model.

3025. Transport of LysGluGlu, Extracellular (MAR10860)
   H+ [extracellular] + Lysyl-Glutamyl-Glutamate [extracellular] -> H+ [cytosol] + Lysyl-Glutamyl-Glutamate [cytosol]
   Genes: SLC15A1 or SLC15A2 Closed in the default model.

3026. Transport of LysLysLys, Extracellular (MAR10861)
   H+ [extracellular] + Lysyl-Lysyl-Lysine [extracellular] -> H+ [cytosol] + Lysyl-Lysyl-Lysine [cytosol]
   Genes: SLC15A1 or SLC15A2 Closed in the default model.

3027. Transport of LysPheIle, Extracellular (MAR10862)
   H+ [extracellular] + Lysyl-Phenylalanyl-Isoleucine [extracellular] -> H+ [cytosol] + Lysyl-Phenylalanyl-Isoleucine [cytosol]
   Genes: SLC15A1 or SLC15A2 Closed in the default model.

3028. Transport of LysTrpArg, Extracellular (MAR10863)
   H+ [extracellular] + Lysyl-Tryptophanyl-Arginine [extracellular] -> H+ [cytosol] + Lysyl-Tryptophanyl-Arginine [cytosol]
   Genes: SLC15A1 or SLC15A2 Closed in the default model.

3029. Transport of LystyrIle, Extracellular (MAR10864)
   H+ [extracellular] + Lysyl-Tyrosyl-Isoleucine [extracellular] -> H+ [cytosol] + Lysyl-Tyrosyl-Isoleucine [cytosol]
   Genes: SLC15A1 or SLC15A2 Closed in the default model.

3030. Transport of LysValPhe, Extracellular (MAR10865)
   H+ [extracellular] + Lysyl-Valyl-Phenylalanine [extracellular] -> H+ [cytosol] + Lysyl-Valyl-Phenylalanine [cytosol]
   Genes: SLC15A1 or SLC15A2 Closed in the default model.

3031. Transport of LysValTrp, Extracellular (MAR10866)
   H+ [extracellular] + Lysyl-Valyl-Tryptophan [extracellular] -> H+ [cytosol] + Lysyl-Valyl-Tryptophan [cytosol]
   Genes: SLC15A1 or SLC15A2 Closed in the default model.

3032. Transport of MetArgLeu, Extracellular (MAR10867)
   H+ [extracellular] + Methionyl-Arginyl-Leucine [extracellular] -> H+ [cytosol] + Methionyl-Arginyl-Leucine [cytosol]
   Genes: SLC15A1 or SLC15A2 Closed in the default model.

3033. Transport of MetAsntyr, Extracellular (MAR10868)
   H+ [extracellular] + Methionyl-Asparaginyl-Tyrosine [extracellular] -> H+ [cytosol] + Methionyl-Asparaginyl-Tyrosine [cytosol]
   Genes: SLC15A1 or SLC15A2 Closed in the default model.

3034. Transport of MetGlntyr, Extracellular (MAR10869)
   H+ [extracellular] + Methionyl-Glutaminyl-Tyrosine [extracellular] -> H+ [cytosol] + Methionyl-Glutaminyl-Tyrosine [cytosol]
   Genes: SLC15A1 or SLC15A2 Closed in the default model.

3035. Transport of MetGlyArg, Extracellular (MAR10870)
   H+ [extracellular] + Methionyl-Glycyl-Arginine [extracellular] -> H+ [cytosol] + Methionyl-Glycyl-Arginine [cytosol]
   Genes: SLC15A1 or SLC15A2 Closed in the default model.

3036. Transport of MetHisLys, Extracellular (MAR10871)
   H+ [extracellular] + Methionyl-Histidyl-Lysine [extracellular] -> H+ [cytosol] + Methionyl-Histidyl-Lysine [cytosol]
   Genes: SLC15A1 or SLC15A2 Closed in the default model.

3037. Transport of MetMetIle, Extracellular (MAR10872)
   H+ [extracellular] + Methionyl-Methionyl-Isoleucine [extracellular] -> H+ [cytosol] + Methionyl-Methionyl-Isoleucine [cytosol]
   Genes: SLC15A1 or SLC15A2 Closed in the default model.

3038. Transport of MetPheArg, Extracellular (MAR10873)
   H+ [extracellular] + Methionyl-Phenylalanyl-Arginine [extracellular] -> H+ [cytosol] + Methionyl-Phenylalanyl-Arginine [cytosol]
   Genes: SLC15A1 or SLC15A2 Closed in the default model.

3039. Transport of MetTrpPhe, Extracellular (MAR10874)
   H+ [extracellular] + Methionyl-Tryptophanyl-Phenylalanine [extracellular] -> H+ [cytosol] + Methionyl-Tryptophanyl-Phenylalanine [cytosol]
   Genes: SLC15A1 or SLC15A2 Closed in the default model.

3040. Transport of PheAsnMet, Extracellular (MAR10875)
   H+ [extracellular] + Phenylalanyl-Asparaginyl-Methionine [extracellular] -> H+ [cytosol] + Phenylalanyl-Asparaginyl-Methionine [cytosol]
   Genes: SLC15A1 or SLC15A2 Closed in the default model.

3041. Transport of PheAsp, Extracellular (MAR10876)
   H+ [extracellular] + Phenylalanyl-Aspartate [extracellular] -> H+ [cytosol] + Phenylalanyl-Aspartate [cytosol]
   Genes: SLC15A1 or SLC15A2 Closed in the default model.

3042. Transport of PheGlnPhe, Extracellular (MAR10877)
   H+ [extracellular] + Phenylalanyl-Glutaminyl-Phenylalanine [extracellular] -> H+ [cytosol] + Phenylalanyl-Glutaminyl-Phenylalanine [cytosol]
   Genes: SLC15A1 or SLC15A2 Closed in the default model.

3043. Transport of PheLeu, Extracellular (MAR10878)
   H+ [extracellular] + Phenylalanyl-Leucine [extracellular] -> H+ [cytosol] + Phenylalanyl-Leucine [cytosol]
   Genes: SLC15A1 or SLC15A2 Closed in the default model.